One subsystem of Cecum.out.p_ctg.gfa.seq.fa.len.circular.fa.085 (ParkinsonLab/ChickenGIT_modeling), a genome-scale metabolic model of an organism or community that the file does not name: 4 reactions and 1 gene.

reaction | equation | compartment | EC | gene rule | PMID
3-aminopropanal:NAD+ oxidoreductase | 2 H+ + NADH + beta-Alanine ⇌ H2O + NAD + 3-Aminopropanal | cytosol | 1.2.1.19, 1.5.1.35 | Cecum_out_p_ctg_gfa_seq_fa_len_circular__917470_916046 | -
glutarate-semialdehyde:NAD+ oxidoreductase | H2O + NAD + 5-Oxopentanoate ⇌ 2 H+ + NADH + Glutarate | cytosol | 1.2.1.20 | Cecum_out_p_ctg_gfa_seq_fa_len_circular__917470_916046 | -
4-aminobutanal:NAD+ 1-oxidoreductase | H2O + NAD + 4-Aminobutanal → 2 H+ + NADH + GABA | cytosol | 1.2.1.19, 1.5.1.35 | Cecum_out_p_ctg_gfa_seq_fa_len_circular__917470_916046 | -
1-pyrroline dehydrogenase | 2 H2O + NAD + 1-Pyrroline → 2 H+ + NADH + GABA | cytosol | 1.2.1.19, 1.5.1.35 | Cecum_out_p_ctg_gfa_seq_fa_len_circular__917470_916046 | -

Subsystem: L-lysine degradation I